Genome-scale metabolic model for hepatocytes, iHepatocytes2322 (SysBioChalmers/EnzymeConstrained_humanModels): Transport, lysosomal
Organism: an organism or community that the file does not name
127 reactions and 16 genes.

1. HMR 0769
   glucosylceramide pool [cytosol] <-> glucosylceramide pool [compartment l]

2. HMR_0791
   D-galactosyl-N-acylsphingosine [cytosol] <-> D-galactosyl-N-acylsphingosine [compartment l]

3. HMR_0796
   SM pool [cytosol] <-> SM pool [compartment l]

4. HMR_0798
   sphingosine [cytosol] <-> sphingosine [compartment l]

5. HMR_0802
   globotriaosylceramide [cytosol] <-> globotriaosylceramide [compartment l]

6. HMR 0831
   GM1 [cytosol] <-> GM1 [compartment l]

7. HMR 0913
   psychosine [cytosol] <-> psychosine [compartment l]

8. HMR_0929
   PAPS [cytosol] <-> PAPS [compartment l]

9. HMR_1917
   cholesterol [cytosol] <-> cholesterol [compartment l]
   Genes: HDLBP or NPC1

10. HMR_2040
   estrone [cytosol] <-> estrone [compartment l]

11. HMR 2087
   4-hydroxy-17beta-estradiol [cytosol] <-> 4-hydroxy-17beta-estradiol [compartment l]

12. HMR 2090
   17beta-estradiol-3,4-semiquinone [cytosol] <-> 17beta-estradiol-3,4-semiquinone [compartment l]

13. HMR_2101
   17beta-estradiol-2,3-semiquinone [cytosol] <-> 17beta-estradiol-2,3-semiquinone [compartment l]

14. HMR_3987
   chitobiose [compartment s] -> chitobiose [compartment l]

15. HMR_4887
   H2O [cytosol] -> H2O [compartment l]

16. HMR_4903
   O2 [cytosol] <-> O2 [compartment l]

17. HMR_4907
   ADP [compartment l] + ATP [cytosol] -> ADP [cytosol] + ATP [compartment l]

18. HMR_4962
   N-acetylglucosamine [compartment l] -> N-acetylglucosamine [cytosol]

19. HMR_5047
   Pi [compartment l] -> Pi [cytosol]
   Genes: SLC25A19

20. HMR_5048
   arginine [compartment l] -> arginine [cytosol]
   Genes: SLC36A1

21. HMR_5049
   asparagine [compartment l] -> asparagine [cytosol]
   Genes: SLC36A1

22. HMR_5050
   aspartate [compartment l] -> aspartate [cytosol]
   Genes: SLC36A1

23. HMR_5051
   cysteine [compartment l] -> cysteine [cytosol]
   Genes: SLC36A1

24. HMR_5052
   glutamine [compartment l] -> glutamine [cytosol]
   Genes: SLC36A1

25. HMR_5053
   glycine [compartment l] -> glycine [cytosol]
   Genes: SLC36A1

26. HMR_5054
   histidine [compartment l] -> histidine [cytosol]
   Genes: SLC36A1

27. HMR_5055
   leucine [compartment l] -> leucine [cytosol]
   Genes: SLC36A1

28. HMR_5056
   lysine [compartment l] -> lysine [cytosol]
   Genes: SLC36A1

29. HMR_5057
   methionine [compartment l] -> methionine [cytosol]
   Genes: SLC36A1

30. HMR_5058
   phenylalanine [compartment l] -> phenylalanine [cytosol]
   Genes: SLC36A1

31. HMR_5059
   proline [compartment l] -> proline [cytosol]
   Genes: SLC36A1

32. HMR_5060
   serine [compartment l] -> serine [cytosol]
   Genes: SLC36A1

33. HMR_5061
   tryptophan [compartment l] -> tryptophan [cytosol]
   Genes: SLC36A1

34. HMR_5062
   tyrosine [compartment l] -> tyrosine [cytosol]
   Genes: SLC36A1

35. HMR_5063
   valine [compartment l] -> valine [cytosol]
   Genes: SLC36A1

36. HMR_5064
   alanine [compartment l] -> alanine [cytosol]
   Genes: SLC36A1

37. HMR_5065
   isoleucine [compartment l] -> isoleucine [cytosol]
   Genes: SLC36A1

38. HMR_5066
   threonine [compartment l] -> threonine [cytosol]
   Genes: SLC36A1

39. HMR_5067
   glutamate [compartment l] -> glutamate [cytosol]
   Genes: SLC36A1

40. HMR_5197
   albumin [compartment s] -> albumin [compartment l]

41. HMR_5199
   antichymotrypsin [compartment s] -> antichymotrypsin [compartment l]

42. HMR_5201
   antitrypsin [compartment s] -> antitrypsin [compartment l]

43. HMR_5204
   apoA1 [compartment s] -> apoA1 [compartment l]

44. HMR_5212
   fibrinogen [compartment s] -> fibrinogen [compartment l]

45. HMR_5214
   haptoglobin [compartment s] -> haptoglobin [compartment l]

46. HMR_5217
   plasminogen [compartment s] -> plasminogen [compartment l]

47. HMR_5218
   prothrombin [compartment s] -> prothrombin [compartment l]

48. HMR_5220
   m00186s [compartment s] -> m00186l [compartment l]

49. HMR_5224
   STAR [cytosol] -> STAR [compartment l]

50. HMR_5226
   GM2A [cytosol] -> GM2A [compartment l]

51. HMR_5228
   apocytochrome-C [cytosol] -> apocytochrome-C [compartment l]

52. HMR_7196
   H+ [cytosol] + N-acetylneuraminate [cytosol] <-> H+ [compartment l] + N-acetylneuraminate [compartment l]
   Genes: SLC17A5

53. HMR 7199
   L-serine [cytosol] <-> L-serine [compartment l]

54. HMR_7224
   heparan sulfate proteoglycan [compartment s] -> heparan sulfate proteoglycan [compartment l]

55. HMR_7252
   D-xylose [compartment l] -> D-xylose [cytosol]

56. HMR_7283
   L-asparagine [cytosol] <-> L-asparagine [compartment l]

57. HMR_7374
   keratan sulfate I [compartment s] -> keratan sulfate I [compartment l]

58. HMR_7430
   mannose [compartment l] -> mannose [cytosol]

59. HMR_7454
   keratan sulfate II (core 2-linked) [compartment s] -> keratan sulfate II (core 2-linked) [compartment l]

60. HMR_7470
   UDP-N-acetyl-D-galactosamine [cytosol] <-> UDP-N-acetyl-D-galactosamine [compartment l]

61. HMR_7483
   keratan sulfate II (core 4-linked) [compartment s] -> keratan sulfate II (core 4-linked) [compartment l]

62. HMR_7500
   chondroitin sulfate A (GalNAc4S-GlcA) proteoglycan [compartment s] -> chondroitin sulfate A (GalNAc4S-GlcA) proteoglycan [compartment l]

63. HMR_7512
   chondroitin sulfate B - dermatan sulfate (IdoA2S-GalNAc4S) proteoglycan [compartment s] -> chondroitin sulfate B - dermatan sulfate (IdoA2S-GalNAc4S) proteoglycan [compartment l]

64. HMR_7524
   chondroitin sulfate C (GalNAc6S-GlcA) proteoglycan [compartment s] -> chondroitin sulfate C (GalNAc6S-GlcA) proteoglycan [compartment l]

65. HMR_7540
   chondroitin sulfate D (GlcNAc6S-GlcA2S) proteoglycan [compartment s] -> chondroitin sulfate D (GlcNAc6S-GlcA2S) proteoglycan [compartment l]

66. HMR_7556
   chondroitin sulfate E (GalNAc4,6diS-GlcA) proteoglycan [compartment s] -> chondroitin sulfate E (GalNAc4,6diS-GlcA) proteoglycan [compartment l]

67. HMR_7570
   hyaluronate [compartment s] -> hyaluronate [compartment l]

68. HMR_7581
   PA6 [compartment s] -> PA6 [compartment l]

69. HMR_7584
   n2m2nmasn [compartment s] -> n2m2nmasn [compartment l]

70. HMR_7710
   adenine [cytosol] <-> adenine [compartment l]
   Genes: SLC29A3

71. HMR 7711
   AMP [cytosol] <-> AMP [compartment l]

72. HMR_7714
   adenosine [cytosol] <-> adenosine [compartment l]
   Genes: SLC29A3

73. HMR 7715
   UMP [cytosol] <-> UMP [compartment l]

74. HMR_7718
   uridine [cytosol] <-> uridine [compartment l]
   Genes: SLC29A3

75. HMR 7720
   CMP [cytosol] <-> CMP [compartment l]

76. HMR_7722
   cytidine [cytosol] <-> cytidine [compartment l]
   Genes: SLC29A3

77. HMR 7724
   dTMP [cytosol] <-> dTMP [compartment l]

78. HMR_7726
   thymidine [cytosol] <-> thymidine [compartment l]
   Genes: SLC29A3

79. HMR 7727
   GMP [cytosol] <-> GMP [compartment l]

80. HMR_7729
   guanosine [cytosol] <-> guanosine [compartment l]
   Genes: SLC29A3

81. HMR_7730
   CoA [cytosol] <-> CoA [compartment l]

82. HMR_7732
   dephospho-CoA [cytosol] <-> dephospho-CoA [compartment l]

83. HMR_7762
   H2O2 [cytosol] <-> H2O2 [compartment l]

84. HMR_7770
   sulfate [cytosol] <-> sulfate [compartment l]

85. HMR_7799
   ATP [cytosol] + 4 H+ [cytosol] + H2O [cytosol] -> ADP [cytosol] + 4 H+ [compartment l] + Pi [cytosol]
   Genes: ATP6V0A1 or ATP6V1H or ATP6AP1 or ATP6V0A4 or TCIRG1 or ATP6V0B or ATP6V0D2 or ATP6V0D1 or ATP6V0A2 or ATP6V0C

86. HMR_7907
   de-Fuc form of PA6 [compartment s] -> de-Fuc form of PA6 [compartment l]

87. HMR_7915
   10-formyl-THF-glu(5) [cytosol] -> 10-formyl-THF-glu(5) [compartment l]

88. HMR_7918
   10-formyl-THF-glu(6) [cytosol] -> 10-formyl-THF-glu(6) [compartment l]

89. HMR_7924
   10-formyl-THF-glu(7) [cytosol] -> 10-formyl-THF-glu(7) [compartment l]

90. HMR_7927
   10-formyl-THF [cytosol] <-> 10-formyl-THF [compartment l]

91. HMR_8118
   pentaglutamyl-folate(DHF) [cytosol] -> pentaglutamyl-folate(DHF) [compartment l]

92. HMR_8119
   pentaglutamyl-folate(THF) [cytosol] -> pentaglutamyl-folate(THF) [compartment l]

93. HMR_8121
   hexaglutamyl-folate(DHF) [cytosol] -> hexaglutamyl-folate(DHF) [compartment l]

94. HMR_8123
   hexaglutamyl-folate(THF) [cytosol] -> hexaglutamyl-folate(THF) [compartment l]

95. HMR_8125
   heptaglutamyl-folate(DHF) [cytosol] -> heptaglutamyl-folate(DHF) [compartment l]

96. HMR_8127
   heptaglutamyl-folate(THF) [cytosol] -> heptaglutamyl-folate(THF) [compartment l]

97. HMR_8131
   dihydrofolate [cytosol] <-> dihydrofolate [compartment l]

98. HMR_8134
   THF [cytosol] <-> THF [compartment l]

99. HMR_8196
   beta-GalNAc-globoside [cytosol] <-> beta-GalNAc-globoside [compartment l]

100. HMR_8200
   alpha-GalNAc-globoside [cytosol] <-> alpha-GalNAc-globoside [compartment l]

101. HMR_8202
   LacCer pool [cytosol] <-> LacCer pool [compartment l]

102. HMR_8203
   globoside [cytosol] <-> globoside [compartment l]

103. HMR_8208
   sulfatide galactocerebroside [cytosol] <-> sulfatide galactocerebroside [compartment l]

104. HMR_8216
   digalactosylceramide [cytosol] <-> digalactosylceramide [compartment l]

105. HMR_8244
   phosphocholine [cytosol] <-> phosphocholine [compartment l]

106. HMR_8355
   4-aminobutyrate [cytosol] + H+ [cytosol] <-> 4-aminobutyrate [compartment l] + H+ [compartment l]
   Genes: SLC36A1

107. HMR_8370
   N-acetylgalactosamine [compartment l] -> N-acetylgalactosamine [cytosol]

108. HMR_8490
   dCMP [cytosol] <-> dCMP [compartment l]

109. HMR_8491
   dAMP [cytosol] <-> dAMP [compartment l]

110. HMR_8492
   dGMP [cytosol] <-> dGMP [compartment l]

111. HMR_8531
   formaldehyde [cytosol] <-> formaldehyde [compartment l]

112. HMR 8588
   maltose [cytosol] <-> maltose [compartment l]

113. HMR 8590
   maltotriose [cytosol] <-> maltotriose [compartment l]

114. HMR_8688
   D-alanine [cytosol] + H+ [cytosol] <-> D-alanine [compartment l] + H+ [compartment l]
   Genes: SLC36A1

115. HMR_8753
   methanol [cytosol] <-> methanol [compartment l]

116. HMR_8763
   lactose [cytosol] <-> lactose [compartment l]

117. HMR_8765
   galactose [compartment l] -> galactose [cytosol]

118. HMR_8858
   UDP [cytosol] <-> UDP [compartment l]

119. HMR_8875
   6-deoxy-L-galactose [compartment l] -> 6-deoxy-L-galactose [cytosol]

120. HMR_8885
   glucose [compartment l] -> glucose [cytosol]

121. HMR_8887
   glucuronate [cytosol] + H+ [cytosol] <-> glucuronate [compartment l] + H+ [compartment l]
   Genes: SLC17A5

122. HMR_8908
   H+ [cytosol] + L-iduronic acid [cytosol] <-> H+ [compartment l] + L-iduronic acid [compartment l]
   Genes: SLC17A5

123. HMR_8928
   D-proline [cytosol] + H+ [cytosol] <-> D-proline [compartment l] + H+ [compartment l]
   Genes: SLC36A1

124. HMR_9672
   fatty acid-LD-TG1 pool [compartment l] -> fatty acid-LD-TG1 pool [cytosol]

125. HMR_9016
   NADPH [cytosol] -> NADPH [compartment l]

126. HMR_9018
   ADP [cytosol] -> ADP [compartment l]

127. HMR_9723
   fatty acid-LD-PC pool [compartment l] -> fatty acid-LD-PC pool [cytosol]